One subsystem of C_symbiosum (DriesClose/Validation-PaRMMoSaHN), a genome-scale metabolic model of an organism or community that the file does not name: 10 reactions and 6 genes.

- NAD + Lithocholate ⇌ H+ + NADH + 3-Oxo-5beta-cholanate in the cytosol. 3alpha-Hydroxy-5beta-cholanate:NAD+ oxidoreductase (EC 1.1.1.52), encoded by NOEMGP_04060 or NOEMGP_14435.
- NAD + 3-dehydrocholoyl-CoA → H+ + NADH + 3-dehydro-delta4-choloyl-CoA in the cytosol. BAI3OXO-OXRED-RXN (EC 1.3.1.115), encoded by NOEMGP_05295 or NOEMGP_14020.
- NAD + Cholate ⇌ H+ + NADH + (5beta,7alpha,12alpha)-7,12-dihydroxy-3-oxocholan-24-oate in the cytosol. 3,7,12-trioxo-5beta-cholanate dehydrogenase (EC 1.1.1.52), encoded by NOEMGP_04060 or NOEMGP_14435.
- H+ + NADH + 12alpha-Hydroxy-3-oxochola-4,6-dienoate → NAD + 12-alpha-hydroxy-3 oxochol-4-enoate in the cytosol. 3-dehydro-bile acid Δ4,6-reductase (EC 1.3.1.116), encoded by NOEMGP_05295 or NOEMGP_14020.
- H+ + NADH + 12-alpha-hydroxy-3 oxochol-4-enoate → NAD + (5beta,12alpha)-12-hydroxy-3-oxocholan-24-oate in the cytosol. rxn43871_c0 (EC 1.3.1.114), encoded by NOEMGP_02280 or NOEMGP_03270.
- NAD + Deoxycholate ⇌ H+ + NADH + (5beta,12alpha)-12-hydroxy-3-oxocholan-24-oate in the cytosol. 3alpha-hydroxycholanate dehydrogenase (NAD+) utilizing DCA, encoded by NOEMGP_04060 or NOEMGP_14435.
- NAD + 3-dehydrochenodeoxycholoyl-CoA ⇌ H+ + NADH + 7alpha-hydroxy-3-oxochol-4-en-24-oyl-CoA in the cytosol. 3-oxocholoyl-CoA 4-desaturase (EC 1.3.1.115), encoded by NOEMGP_05295 or NOEMGP_14020.
- NAD [cytosol] + Cholate [extracellular space] ⇌ H+ [cytosol] + NADH [cytosol] + (5beta,7alpha,12alpha)-7,12-dihydroxy-3-oxocholan-24-oate [extracellular space]. 3-alpha hydroxysteroid dehydrogenase, NAD+ dependent (EC 1.1.1.52), encoded by NOEMGP_04060 or NOEMGP_14435.
- H+ + NADH + 3-oxochol-4,6-dienoate-c0 → NAD + 3-oxochol-4-en-24-oate-c0 in the cytosol. 3-dehydro-bile acid Δ4,6-reductase (EC 1.3.1.116), encoded by NOEMGP_05295 or NOEMGP_14020.
- H+ + NADH + 3-oxochol-4-en-24-oate-c0 → NAD + 3-Oxo-5beta-cholanate in the cytosol. 3-dehydro-bile acid Δ4,6-reductase (EC 1.3.1.114), encoded by NOEMGP_02280 or NOEMGP_03270.

Subsystem: BAI-PWY